One subsystem of iUTI89_1310 (pascalaldo/bigg_models_data), a genome-scale metabolic model of an organism or community that the file does not name: 56 reactions and 43 genes.

- ATP [cytosol] + H2O [cytosol] + core oligosaccharide lipid A [cytosol] -> Phosphate [cytosol] + ADP [cytosol] + H+ [cytosol] + core oligosaccharide lipid A [periplasm]. core oligosaccharide lipid A transport via ABC system (periplasm), encoded by UTI89_C0985.
- Undecaprenyl diphosphate + core oligosaccharide lipid A -> Undecaprenyl phosphate + core oligosaccharide lipid A diphosphate in the periplasm. Lipid A core kinase (periplasm), encoded by UTI89_C2451.
- ATP [cytosol] + core oligosaccharide lipid A diphosphate [periplasm] + H2O [cytosol] -> Phosphate [cytosol] + H+ [cytosol] + ADP [cytosol] + core oligosaccharide lipid A diphosphate [extracellular space]. core oligosaccharide lipid A diphosphate transport via ABC system (periplasm to extracellular), encoded by UTI89_C3636 and UTI89_C3637 and UTI89_C3635 and UTI89_C4868 and UTI89_C4869.
- Undecaprenyl phosphate [periplasm] -> Undecaprenyl phosphate [cytosol]. undecaprenyl phosphate transport (cytoplasm to periplasm), no gene assigned.
- Undecaprenyl phosphate + uridine 5''-diphospho-{beta}-4-deoxy-4-formamido-L-arabinose -> UDP + undecaprenyl phosphate-4-amino-4-formyl-L-arabinose in the cytosol. undecaprenyl phosphate-L-Ara4FN transferase, encoded by UTI89_C2536.
- H2O + undecaprenyl phosphate-4-amino-4-formyl-L-arabinose -> undecaprenyl phosphate-4-amino-4-deoxy-L-arabinose + Formate in the cytosol. undecaprenyl phosphate-L-Ara4FN formylase, encoded by UTI89_C2538.
- undecaprenyl phosphate-4-amino-4-deoxy-L-arabinose [cytosol] -> undecaprenyl phosphate-4-amino-4-deoxy-L-arabinose [periplasm]. transport (cytoplasm to periplasm), encoded by UTI89_C2540 and UTI89_C2541.
- undecaprenyl phosphate-4-amino-4-deoxy-L-arabinose + core oligosaccharide lipid A -> Undecaprenyl phosphate + 4-Amino-4-deoxy-L-arabinose modified core oligosaccharide lipid A in the periplasm. 4-amino-4-deoxy-L-arabinotransferase (LPS lipid A modification, periplasmic face of membrane)), encoded by UTI89_C2539.
- ATP [cytosol] + H2O [cytosol] + 4-Amino-4-deoxy-L-arabinose modified core oligosaccharide lipid A [periplasm] -> Phosphate [cytosol] + H+ [cytosol] + 4-Amino-4-deoxy-L-arabinose modified core oligosaccharide lipid A [extracellular space] + ADP [cytosol]. arabinose modified core oligosaccharide lipid A transport via ABC system (periplasm to extracellular), encoded by UTI89_C3636 and UTI89_C3637 and UTI89_C3635 and UTI89_C4868 and UTI89_C4869.
- ATP [cytosol] + core oligosaccharide lipid A [periplasm] + H2O [cytosol] -> Phosphate [cytosol] + core oligosaccharide lipid A [extracellular space] + ADP [cytosol] + H+ [cytosol]. core oligosaccharide lipid A transport via ABC system (periplasm to extracellular), encoded by UTI89_C3636 and UTI89_C3637 and UTI89_C3635 and UTI89_C4868 and UTI89_C4869.
- H+ + core oligosaccharide lipid A + Hexadecanoate (n-C16:0) -> hepta-acylated core oligosaccharide lipid A (E. coli) + H2O in the extracellular space. core oligosaccharide lipid A:hexadecanoate transferase (n-C16:0) (extracellular membrane), encoded by UTI89_C0626.
- ATP [cytosol] + (enterobacterial common antigen)x4 core oligosaccharide lipid A [periplasm] + H2O [cytosol] -> Phosphate [cytosol] + (enterobacterial common antigen)x4 core oligosaccharide lipid A [extracellular space] + ADP [cytosol] + H+ [cytosol]. enterobacterial common antigen (x4) core oligosaccharide lipid A transport via ABC system (periplasm to extracellular), encoded by UTI89_C3636 and UTI89_C3637 and UTI89_C3635 and UTI89_C4868 and UTI89_C4869.
- Undecaprenyl-diphospho N-acetylglucosamine-N-acetylmannosaminuronate-N-acetamido-4,6-dideoxy-D-galactose [cytosol] -> Undecaprenyl-diphospho N-acetylglucosamine-N-acetylmannosaminuronate-N-acetamido-4,6-dideoxy-D-galactose [periplasm]. enterobacterial common antigen transferase (flippase, cytoplasm to periplasm), encoded by UTI89_C4349.
- 2 Undecaprenyl-diphospho N-acetylglucosamine-N-acetylmannosaminuronate-N-acetamido-4,6-dideoxy-D-galactose -> Undecaprenyl diphosphate + H+ + (enterobacterial common antigen)x2 undecaprenyl-diphosphate in the periplasm. enterobacterial common antigen polymerase (periplasm), encoded by UTI89_C4351 and UTI89_C4341.
- Undecaprenyl-diphospho N-acetylglucosamine-N-acetylmannosaminuronate-N-acetamido-4,6-dideoxy-D-galactose + (enterobacterial common antigen)x2 undecaprenyl-diphosphate -> Undecaprenyl diphosphate + (enterobacterial common antigen)x3 undecaprenyl-diphosphate + H+ in the periplasm. enterobacterial common antigen polymerase (periplasm), encoded by UTI89_C4351 and UTI89_C4341.
- (enterobacterial common antigen)x3 undecaprenyl-diphosphate + Undecaprenyl-diphospho N-acetylglucosamine-N-acetylmannosaminuronate-N-acetamido-4,6-dideoxy-D-galactose -> Undecaprenyl diphosphate + (enterobacterial common antigen)x4 undecaprenyl-diphosphate + H+ in the periplasm. enterobacterial common antigen polymerase (periplasm), encoded by UTI89_C4351 and UTI89_C4341.
- UDPglucose + inner core oligosaccharide lipid A (E coli) -> glucosyl-inner core oligosaccharide lipid A + UDP + H+ in the cytosol. glucosyltransferase I (LPS core synthesis), encoded by UTI89_C4174.
- KDO(2)-lipid IV(A) [periplasm] + ATP [cytosol] + H2O [cytosol] -> Phosphate [cytosol] + KDO(2)-lipid IV(A) [extracellular space] + H+ [cytosol] + ADP [cytosol]. KDO(2)-lipid IV A transport via ABC system (periplasm to extracellular), encoded by UTI89_C3636 and UTI89_C3637 and UTI89_C3635 and UTI89_C4868 and UTI89_C4869.
- Phosphoenolpyruvate + H2O + D-Arabinose 5-phosphate -> Phosphate + 3-Deoxy-D-manno-octulosonate 8-phosphate in the cytosol. 3-deoxy -D-manno-octulosonic -acid 8-phosphate synthase (EC 2.5.1.55), encoded by UTI89_C1409.
- 3-Deoxy-D-manno-octulosonate 8-phosphate + H2O -> Phosphate + 3-Deoxy-D-manno-2-octulosonate in the cytosol. 3-deoxy-manno-octulosonate-8-phosphatase (EC 3.1.3.45), encoded by UTI89_C3634.
- 3-Deoxy-D-manno-2-octulosonate + CTP -> CMP-3-deoxy-D-manno-octulosonate + Diphosphate in the cytosol. 3-deoxy-manno-octulosonate cytidylyltransferase (EC 2.7.7.38), encoded by UTI89_C0989.
- CMP-3-deoxy-D-manno-octulosonate + 2,3,2'3'-Tetrakis(beta-hydroxymyristoyl)-D-glucosaminyl-1,6-beta-D-glucosamine 1,4'-bisphosphate -> KDO-lipid IV(A) + H+ + CMP in the cytosol. 3-deoxy-D-manno-octulosonic acid transferase (EC 2.4.99.12), encoded by UTI89_C4176.
- KDO-lipid IV(A) + CMP-3-deoxy-D-manno-octulosonate -> H+ + CMP + KDO(2)-lipid IV(A) in the cytosol. 3-deoxy-D-manno-octulosonic acid transferase (EC 2.4.99.13), encoded by UTI89_C4176.
- Dodecanoyl-ACP (n-C12:0ACP) + KDO(2)-lipid IV(A) -> KDO(2)-lipid IV(A) with laurate + acyl carrier protein in the cytosol. Endotoxin Synthesis (lauroyl transferase) (EC 2.3.1.241), encoded by UTI89_C1178.
- (R)-3-Hydroxytetradecanoyl-[acyl-carrier protein] + UDP-N-acetyl-D-glucosamine <-> acyl carrier protein + UDP-3-O-(3-hydroxytetradecanoyl)-N-acetylglucosamine in the cytosol. UDP-N-acetylglucosamine acyltransferase (EC 2.3.1.129), encoded by UTI89_C1220 and UTI89_C0196.
- UDP-3-O-(3-hydroxytetradecanoyl)-N-acetylglucosamine + H2O -> Acetate + UDP-3-O-(3-hydroxytetradecanoyl)-D-glucosamine in the cytosol. UDP-3-O-acetylglucosamine deacetylase (EC 3.5.1.108), encoded by UTI89_C0105.
- (R)-3-Hydroxytetradecanoyl-[acyl-carrier protein] + UDP-3-O-(3-hydroxytetradecanoyl)-D-glucosamine -> UDP-2,3-bis(3-hydroxytetradecanoyl)glucosamine + acyl carrier protein + H+ in the cytosol. UDP-3-O-(3-hydroxymyristoyl)glucosamine acyltransferase (EC 2.3.1.191), encoded by UTI89_C0194.
- UDP-2,3-bis(3-hydroxytetradecanoyl)glucosamine + 2,3-Bis(3-hydroxytetradecanoyl)-beta-D-glucosaminyl 1-phosphate -> Lipid A Disaccharide + UDP + H+ in the cytosol. Lipid A disaccaride synthase (EC 2.4.1.182), encoded by UTI89_C0197.
- Lipid A Disaccharide + ATP -> H+ + ADP + 2,3,2'3'-Tetrakis(beta-hydroxymyristoyl)-D-glucosaminyl-1,6-beta-D-glucosamine 1,4'-bisphosphate in the cytosol. Tetraacyldisaccharide 4'kinase (EC 2.7.1.130), encoded by UTI89_C0986.
- UDP-2,3-bis(3-hydroxytetradecanoyl)glucosamine + H2O -> 2 H+ + 2,3-Bis(3-hydroxytetradecanoyl)-beta-D-glucosaminyl 1-phosphate + UMP in the cytosol. UDP-sugar hydrolase (EC 3.6.1.54), encoded by UTI89_C0553.
- KDO(2)-lipid IV(A) with laurate + Myristoyl-ACP (n-C14:0ACP) -> acyl carrier protein + KDO(2)-lipid (A) in the cytosol. Endotoxin Synthesis (myristoyl transferase) (EC 2.3.1.243), encoded by UTI89_C2059.
- ADP-L-glycero-D-manno-heptose + KDO(2)-lipid (A) -> H+ + heptosyl-kdo2-lipidA + ADP in the cytosol. heptosyltransferase I (LPS core synthesis) (EC 2.4), encoded by UTI89_C4166.
- ADP-L-glycero-D-manno-heptose + heptosyl-kdo2-lipidA -> heptosyl-heptosyl-kdo2-lipidA + H+ + ADP in the cytosol. heptosyltransferase II (LPS core synthesis) (EC 2), encoded by UTI89_C4165.
- heptosyl-heptosyl-kdo2-lipidA + ATP -> H+ + ADP + phospho-heptosyl-heptosyl-kdo2-lipidA in the cytosol. LPS heptose kinase I (LPS core synthesis), encoded by UTI89_C4173.
- ADP-L-glycero-D-manno-heptose + phospho-heptosyl-heptosyl-kdo2-lipidA -> H+ + heptosyl-phospho-heptosyl-heptosyl-kdo2-lipidA + ADP in the cytosol. heptosyltransferase III (LPS core synthesis), encoded by UTI89_C4175.
- ATP [cytosol] + H2O [cytosol] + KDO(2)-lipid (A) [cytosol] -> Phosphate [cytosol] + KDO(2)-lipid (A) [periplasm] + H+ [cytosol] + ADP [cytosol]. lipid A transport via ABC system (periplasm), encoded by UTI89_C0985.
- KDO(2)-lipid (A) [periplasm] + ATP [cytosol] + H2O [cytosol] -> Phosphate [cytosol] + H+ [cytosol] + KDO(2)-lipid (A) [extracellular space] + ADP [cytosol]. lipid A transport via ABC system (periplasm to extracellular), encoded by UTI89_C3636 and UTI89_C3637 and UTI89_C3635 and UTI89_C4868 and UTI89_C4869.
- KDO(2)-lipid (A) + H+ + Hexadecanoate (n-C16:0) -> hepta-acylated KDO(2)-lipid (A) + H2O in the extracellular space. Lipid A:hexadecanoate transferase (n-C16:0) (extracellular membrane), encoded by UTI89_C0626.
- KDO(2)-lipid (A) + phosphatidylethanolamine (dihexadec-9enoyl, n-C16:1) -> phosphoethanolamine KDO(2)-lipid (A) + 1,2-Diacyl-sn-glycerol (dihexadec-9-enoyl, n-C16:1) in the periplasm. phosphoethanolamine transferase (c-C16:1), encoded by UTI89_C4086.
- ATP [cytosol] + H2O [cytosol] + phosphoethanolamine KDO(2)-lipid (A) [periplasm] -> H+ [cytosol] + Phosphate [cytosol] + phosphoethanolamine KDO(2)-lipid (A) [extracellular space] + ADP [cytosol]. phosphoethanolamine lipid A transport via ABC system (periplasm to extracellular), encoded by UTI89_C3636 and UTI89_C3637 and UTI89_C3635 and UTI89_C4868 and UTI89_C4869.
- KDO(2)-lipid (A) + phosphatidylethanolamine (dioctadec-11-enoyl, n-C18:1) -> 1,2-Diacyl-sn-glycerol (dioctadec-11-enoyl, n-C18:1) + phosphoethanolamine KDO(2)-lipid (A) in the periplasm. phosphoethanolamine transferase (c-C16:1), encoded by UTI89_C4086.
- cis-hexadec-9-enoyl-[acyl-carrier protein] (n-C16:1) + KDO(2)-lipid IV(A) -> KDO(2)-lipid IV(A) with palmitoleoyl + acyl carrier protein in the cytosol. Endotoxin Synthesis (palmitoleoyl ACP), encoded by UTI89_C2710.
- KDO(2)-lipid IV(A) with palmitoleoyl + Myristoyl-ACP (n-C14:0ACP) -> cold adapted KDO(2)-lipid (A) + acyl carrier protein in the cytosol. Endotoxin Synthesis (myristoyl transferase), encoded by UTI89_C2059.
- cold adapted KDO(2)-lipid (A) [cytosol] + ATP [cytosol] + H2O [cytosol] -> Phosphate [cytosol] + H+ [cytosol] + cold adapted KDO(2)-lipid (A) [periplasm] + ADP [cytosol]. lipid (cold) A transport via ABC system (periplasm), encoded by UTI89_C0985.
- ATP [cytosol] + cold adapted KDO(2)-lipid (A) [periplasm] + H2O [cytosol] -> cold adapted KDO(2)-lipid (A) [extracellular space] + Phosphate [cytosol] + H+ [cytosol] + ADP [cytosol]. cold lipid A transport via ABC system (periplasm to extracellular), encoded by UTI89_C3636 and UTI89_C3637 and UTI89_C3635 and UTI89_C4868 and UTI89_C4869.
- (O16 antigen)x4 core oligosaccharide lipid A [periplasm] + ATP [cytosol] + H2O [cytosol] -> (O16 antigen)x4 core oligosaccharide lipid A [extracellular space] + Phosphate [cytosol] + H+ [cytosol] + ADP [cytosol]. O16 antigen (x4) core oligosaccharide lipid A transport via ABC system (periplasm to extracellular), encoded by UTI89_C3636 and UTI89_C3637 and UTI89_C3635 and UTI89_C4868 and UTI89_C4869.
- Acetyl-CoA + rhamanosyl-N-acetylglucosamyl-undecaprenyl diphosphate -> CoA + O-acetyl-rhamanosyl-N-acetylglucosamyl-undecaprenyl diphosphate in the cytosol. rhamanosyl-N-acetylglucosamyl-undecaprenyl diphosphate O-acetyltransferase (LPS O16 antigen biosynthesis), encoded by wbbJ.
- galactofuranosyl-glucosyl-O-acetyl-rhamanosyl-N-acetylglucosamyl-undecaprenyl diphosphate + UDPglucose -> UDP + H+ + O16 antigen undecaprenyl diphosphate in the cytosol. glucosyltransferase II (LPS O16 antigen biosynthesis), no gene assigned.
- Sedoheptulose 7-phosphate -> D-Glycero-D-manno-heptose 7-phosphate in the cytosol. sedoheptulose 7-phosphate isomerase (EC 5.3.1.28), encoded by UTI89_C0262.
- D-Glycero-D-manno-heptose 7-phosphate + ATP -> D-Glycero-D-manno-heptose 1,7-bisphosphate + ADP + H+ in the cytosol. D-glycero-D-manno-heptose 7-phosphate kinase, encoded by UTI89_C3488.
- D-Glycero-D-manno-heptose 1,7-bisphosphate + H2O -> Phosphate + D-Glycero-D-manno-heptose 1-phosphate in the cytosol. D-glycero-D-manno-heptose 1,7-bisphosphate phosphatase, encoded by UTI89_C0216.
- D-Glycero-D-manno-heptose 1-phosphate + ATP + H+ -> Diphosphate + ADP-D-glycero-D-manno-heptose in the cytosol. D-glycero-D-manno-hepose 1-phosphate adenyltransferase (EC 2.7.7.70), encoded by UTI89_C3488.
- ADP-D-glycero-D-manno-heptose -> ADP-L-glycero-D-manno-heptose in the cytosol. ADP-D-glycero-D-manno-heptose epimerase (EC 5.1.3.20), encoded by UTI89_C4164.
- NAD+ + UDP-D-glucuronate -> CO2 + UDP-4-keto-pyranose + NADH in the cytosol. UDP-glucuronate C-4'' decarboxylase (EC 1.1.1.305), encoded by UTI89_C2537.
- UDP-4-keto-pyranose + L-Glutamate <-> uridine 5''-diphospho-{beta}-4-deoxy-4-amino-L-arabinose + 2-Oxoglutarate in the cytosol. UDP-4''-ketopentose:UDP-4-amino-4-deoxy-L-arabinose aminotransferase (EC 2.6.1.87), encoded by UTI89_C2535.
- uridine 5''-diphospho-{beta}-4-deoxy-4-amino-L-arabinose + 10-Formyltetrahydrofolate -> uridine 5''-diphospho-{beta}-4-deoxy-4-formamido-L-arabinose + H+ + 5,6,7,8-Tetrahydrofolate in the cytosol. UDP-L-Ara4N formyltransferase (EC 2.1.2.13), encoded by UTI89_C2537.

Subsystem: Lipopolysaccharide Biosynthesis / Recycling